Ascorbate and aldarate metabolism in an organism or community that the file does not name
Subsystem of model_bp3 (SystemsBioinformatics/pub-data), a genome-scale metabolic model of an organism or community that the file does not name. It holds 8 reactions and 5 genes.

reaction | equation | compartment | EC | gene rule | PMID
R00647 (Ascorbate<=>L-xylo-Hexulonolactone) | Ascorbate <=> L-xylo-Hexulonolactone | C 00002 | - | - | -
R02957 (D-Glucuronolactone+NAD++2H2O<=>D-Glucarate+NADH+H+) | D-Glucuronolactone + NAD+ + 2 H2O <=> D-Glucarate + NADH + H+ | C 00001 | - | BP0360 | -
R00286 (UDP-glucose+H2O+2NAD+<=>UDP-glucuronate+2NADH+2H+) | UDP-glucose + 2 NAD+ + H2O <=> UDP-glucuronate + 2 NADH + 2 H+ | C 00001 | - | BP1629 or BP3728 or BP3150 | -
R03277 (2-Hydroxy-3-oxopropanoate+Pyruvate<=>2-Dehydro-3-deoxy-D-glucarate) | 2-Hydroxy-3-oxopropanoate + Pyruvate <=> 2-Dehydro-3-deoxy-D-glucarate | C 00002 | - | BP2774 | -
R02754 (5-Dehydro-4-deoxy-D-glucarate<=>Pyruvate+2-Hydroxy-3-oxopropanoate) | 5-Dehydro-4-deoxy-D-glucarate <=> 2-Hydroxy-3-oxopropanoate + Pyruvate | C 00001 | - | BP2774 | -
R00264 (2,5-Dioxopentanoate+NADP++H2O<=>2-Oxoglutarate+NADPH+H+) | 2,5-Dioxopentanoate + NADP+ + H2O <=> 2-Oxoglutarate + NADPH + H+ | C 00001 | - | BP0360 | -
R03186 (2Monodehydroascorbate<=>Dehydroascorbate+Ascorbate) | 2 Monodehydroascorbate <=> Dehydroascorbate + Ascorbate | C 00001 | - | - | -
R07679 (Ascorbate+2Ferricytochromec<=>Dehydroascorbate+2Ferrocytochromec+2H+) | 2 Ferricytochrome c + Ascorbate <=> 2 Ferrocytochrome c + Dehydroascorbate + 2 H+ | C 00001 | - | - | -

Genes: BP0360, BP1629, BP3728, BP3150, BP2774